One subsystem of Path2Models BMID000000141508, a genome-scale metabolic model of Thermoanaerobacterium thermosaccharolyticum (strain ATCC 7956 / DSM 571 / NCIB 9385 / NCA 3814): 2 reactions and 2 genes.
The model assigns no subsystems; reactions are grouped by the KEGG pathway of their KEGG reaction, so a group may be only a fragment of its pathway. Arrows are two-way because the pipeline did not curate directions.

1. retinol:NAD+ oxidoreductase, EC 1.1.1.1, 1.1.1.105
   H(+) + NADH(2-) + retinal <-> all-trans-retinol + NAD(+)  (intracellular)
   Genes: TTHE_RS02400 or TTHE_RS04305

2. retinol: NADP+ oxidoreductase, EC 1.1.1.-, 1.1.1.105, 1.1.1.300
   H(+) + retinal + NADPH <-> all-trans-retinol + NADP(+)  (intracellular)
   Genes: TTHE_RS02400 or TTHE_RS04305

Subsystem: Retinol metabolism